Aquifex_aeolicus_VF5_SEED_model (dengxiao01/model_contorl): Amino Acid Metabolism
Organism: Aquifex aeolicus VF5
9 reactions and 5 genes.
The model file names no subsystems; reactions are grouped by the subsystem or pathway that their identifiers have in BiGG, VMH, KEGG or MetaCyc, so a group may be only a fragment of its pathway.

1. mnxr102303c3, EC 1.5.1.2, 1.5.99.8
   NADH + (S)-1-pyrroline-5-carboxylate + 2 H(+) <=> L-proline + NAD(+)  (cytoplasm)
   Genes: peg.128

2. mnxr123344c3, EC 3.4.13.18
   L-alanine + L-aspartate <=> L-alanyl-L-aspartate + H2O  (cytoplasm)
   Genes: peg.1452 or peg.64

3. mnxr136766c3, EC 2.1.1.-
   (S)-S-adenosyl-L-methionine + tetrahydropteroyltri-L-glutamate <=> S-adenosyl-L-homocysteine + H(+) + 5-methyltetrahydropteroyltri-L-glutamate  (cytoplasm)
   Genes: peg.1187

4. mnxr137141c3
   L-alanine + L-methionine <=> Met L ala L + H2O  (cytoplasm)
   Genes: peg.1452 or peg.64

5. mnxr137142c3
   Gly pro L + H2O => L-proline + glycine  (cytoplasm)
   Genes: peg.1452 or peg.64

6. mnxr137140c3
   glycine + L-glutamate <=> Gly glu L + H2O  (cytoplasm)
   Genes: peg.1452 or peg.64

7. mnxr137145c3
   L-asparagine + glycine <=> Gly asn L + H2O  (cytoplasm)
   Genes: peg.1452 or peg.64

8. mnxr137143c3
   L-alanine + L-glutamate <=> Ala L glu L + H2O  (cytoplasm)
   Genes: peg.1452 or peg.64

9. mnxr147400c3, EC 2.6.1.1, 2.6.1.57, 2.6.1.78
   L-aspartate + prephenate <=> oxaloacetate + L-arogenate  (cytoplasm)
   Genes: peg.1441